bile acids 3-O-epimerization in Serinicoccus marinus
Subsystem of Serinicoccus-marinus (paromita98/RECONSTRUCTION-OF-GENOME-SCALE-METABOLIC-MODEL), a genome-scale metabolic model of Serinicoccus marinus. It holds 10 reactions.

reaction | equation | compartment | EC | gene rule | PMID
rxn02890_c0: 3alpha-Hydroxy-5beta-cholanate:NAD+ oxidoreductase | NAD + Lithocholate <-> H+ + NADH + 3-Oxo-5beta-cholanate | cytosol | 1.1.1.52 | - | -
rxn41954_c0: 3beta-hydroxycholanate 3-dehydrogenase (NAD+) forming isoLCA | NAD + Isolithocholate <-> H+ + NADH + 3-Oxo-5beta-cholanate | cytosol | 1.1.1.391 | - | -
rxn42689_c0: 3beta-hydroxycholanate 3-dehydrogenase (NADP+) forming isoLCA | NADP + Isolithocholate <-> H+ + NADPH + 3-Oxo-5beta-cholanate | cytosol | 1.1.1.393 | - | -
rxn21854_c0: 3,7,12-trioxo-5beta-cholanate dehydrogenase | NAD + Cholate <-> H+ + NADH + (5beta,7alpha,12alpha)-7,12-dihydroxy-3-oxocholan-24-oate | cytosol | 1.1.1.52 | - | -
rxn21855_c0: 3beta-hydroxysteroid dehydrogenase | H+ + NADH + (5beta,7alpha,12alpha)-7,12-dihydroxy-3-oxocholan-24-oate <-> NAD + (3beta,5beta,7alpha,12alpha)-3,7,12-trihydroxycholan-24-oate | cytosol | 1.1.1.391 | - | -
rxn42927_c0: 3beta-hydroxycholanate 3-dehydrogenase (NAD+) forming isoDCA | NAD + 3beta,12alpha-dihydroxy-5beta-cholan-24-oate <-> H+ + NADH + (5beta,12alpha)-12-hydroxy-3-oxocholan-24-oate | cytosol | - | - | -
rxn45097_c0: 3alpha-hydroxycholanate dehydrogenase (NAD+) utilizing DCA | NAD + Deoxycholate <-> H+ + NADH + (5beta,12alpha)-12-hydroxy-3-oxocholan-24-oate | cytosol | 1.1.1.52 | - | -
rxn48035_c0: 3beta-hydroxycholanate 3-dehydrogenase (NADP+) forming isoDCA | NADP + 3beta,12alpha-dihydroxy-5beta-cholan-24-oate <-> H+ + NADPH + (5beta,12alpha)-12-hydroxy-3-oxocholan-24-oate | cytosol | 1.1.1.393 | - | -
rxn90075_c0: 3-alpha hydroxysteroid dehydrogenase, NAD+ dependent | NAD [cytosol] + Cholate [extracellular space] <-> H+ [cytosol] + NADH [cytosol] + (5beta,7alpha,12alpha)-7,12-dihydroxy-3-oxocholan-24-oate [extracellular space] | several | 1.1.1.52 | - | -
rxn90076_c0: 3-beta hydroxysteroid dehydrogenase, NAD+ dependent | H+ [cytosol] + NADH [cytosol] + (5beta,7alpha,12alpha)-7,12-dihydroxy-3-oxocholan-24-oate [extracellular space] <-> NAD [cytosol] + (3beta,5beta,7alpha,12alpha)-3,7,12-trihydroxycholan-24-oate [extracellular space] | several | 1.1.1.391 | - | -